A KEGG organism pathway
Organism: Brachyspira hyodysenteriae B204 (Prokaryotes > Bacteria > Spirochaetota > Brachyspira)
Genes are placed on KEGG's reference pathway by orthology. The organism may not use every step.
Only part of this genome's gene assignments is listed here.

## Genes
- mraY (B204_001424): phospho-N-acetylmuramoyl-pentapeptide-transferase [K01000; EC 2.7.8.13]
- alr (B204_001515): alanine racemase [K01775; EC 5.1.1.1]
- murF (B204_000558): UDP-N-acetylmuramoyl-tripeptide--D-alanyl-D-alanine ligase [K01929; EC 6.3.2.10]
- B204_000092: UDP-N-acetylglucosamine--N-acetylmuramyl-(pentapeptide) pyrophosphoryl-undecaprenol N-acetylglucosamine transferase [K02563; EC 2.4.1.227]

This pathway is Vancomycin resistance - Brachyspira hyodysenteriae B204.
KEGG pathway bhyb01502
Class: Human Diseases > Drug resistance: antimicrobial
